Tepidimicrobiaceae_MAG_06_testmultiplegenomes (TheMEMOLab/SalmonMicrobialGenomeAtlas_SMGA): Arginine and proline metabolism
Organism: an organism or community that the file does not name
14 reactions and 18 genes.
The model file names no subsystems; reactions are grouped by the subsystem or pathway that their identifiers have in BiGG, VMH, KEGG or MetaCyc, so a group may be only a fragment of its pathway.

1. acetyl CoA L glutamate N acetyltransferase, EC 2.3.1.1
   Acetyl-CoA + L-Glutamate -> H+ + CoA + N-Acetyl-L-glutamate  (cytosol)
   Genes: Tepidimicrobiaceae_MAG_06__testmultiplegenomes.RAST.CDS.1778 or Tepidimicrobiaceae_MAG_06__testmultiplegenomes.RAST.CDS.1775 or Tepidimicrobiaceae_MAG_06__testmultiplegenomes.RAST.CDS.1562

2. L Arginine amidinohydrolase, EC 3.5.3.1
   H2O + L-Arginine -> Ornithine + Urea  (cytosol)
   Genes: Tepidimicrobiaceae_MAG_06__testmultiplegenomes.RAST.CDS.1697

3. N2 Acetyl L ornithine amidohydrolase, EC 3.5.1.14, 3.5.1.16
   H2O + N2-Acetyl-L-ornithine <-> Acetate + Ornithine  (cytosol)
   Genes: Tepidimicrobiaceae_MAG_06__testmultiplegenomes.RAST.CDS.355

4. N acetyl L citrulline amidohydrolase, EC 3.5.1.16
   H2O + Naccitr_L <-> Acetate + L-Citrulline  (cytosol)
   Genes: Tepidimicrobiaceae_MAG_06__testmultiplegenomes.RAST.CDS.355

5. L ornithine ammonia lyase cyclizing L proline forming, EC 4.3.1.12
   Ornithine -> Ammonium + L-Proline  (cytosol)
   Genes: Tepidimicrobiaceae_MAG_06__testmultiplegenomes.RAST.CDS.1493

6. L Proline NAD plus 5 oxidoreductase, EC 1.5.1.2
   NAD+ + L-Proline <-> 2 H+ + NADH + 1-Pyrroline-5-carboxylate  (cytosol)
   Genes: Tepidimicrobiaceae_MAG_06__testmultiplegenomes.RAST.CDS.31

7. L Proline NADP plus 5 oxidoreductase, EC 1.5.1.2
   NADP+ + L-Proline <-> 2 H+ + NADPH + 1-Pyrroline-5-carboxylate  (cytosol)
   Genes: Tepidimicrobiaceae_MAG_06__testmultiplegenomes.RAST.CDS.31

8. proline racemase, EC 5.1.1.4
   L-Proline <-> D-Proline  (cytosol)
   Genes: Tepidimicrobiaceae_MAG_06__testmultiplegenomes.RAST.CDS.1637

9. 5 Aminopentanoate lipoate oxidoreductase cyclizing, EC 1.21.4.1, 1.4.1.12
   Lipoate + 5-Aminopentanoate <-> D-Proline + Dihydrolipoate  (cytosol)
   Genes: (Tepidimicrobiaceae_MAG_06__testmultiplegenomes.RAST.CDS.1641 or Tepidimicrobiaceae_MAG_06__testmultiplegenomes.RAST.CDS.1640) or (Tepidimicrobiaceae_MAG_06__testmultiplegenomes.RAST.CDS.1639 or Tepidimicrobiaceae_MAG_06__testmultiplegenomes.RAST.CDS.1638 or Tepidimicrobiaceae_MAG_06__testmultiplegenomes.RAST.CDS.1643) or (Tepidimicrobiaceae_MAG_06__testmultiplegenomes.RAST.CDS.1643 or Tepidimicrobiaceae_MAG_06__testmultiplegenomes.RAST.CDS.1639 or Tepidimicrobiaceae_MAG_06__testmultiplegenomes.RAST.CDS.1638)

10. L Arginine iminohydrolase, EC 3.5.3.6
   H2O + L-Arginine -> Ammonium + L-Citrulline  (cytosol)
   Genes: Tepidimicrobiaceae_MAG_06__testmultiplegenomes.RAST.CDS.168

11. L arginine carboxy lyase agmatine forming, EC 4.1.1.19
   H+ + L-Arginine -> CO2 + Agmatine  (cytosol)
   Genes: Tepidimicrobiaceae_MAG_06__testmultiplegenomes.RAST.CDS.1326

12. Agmatine amidinohydrolase, EC 3.5.3.11
   H2O + Agmatine -> Urea + Putrescine  (cytosol)
   Genes: Tepidimicrobiaceae_MAG_06__testmultiplegenomes.RAST.CDS.1937

13. Creatinine iminohydrolase, EC 3.5.4.1, 3.5.4.21
   H2O + H+ + Creatinine <-> Ammonium + methhydntn  (cytosol)
   Genes: Tepidimicrobiaceae_MAG_06__testmultiplegenomes.RAST.CDS.975 or Tepidimicrobiaceae_MAG_06__testmultiplegenomes.RAST.CDS.974

14. R03314
   L-Glutamate 5-semialdehyde -> H2O + H+ + 1-Pyrroline-5-carboxylate  (cytosol)
   Genes: unknown gene

Genes: Tepidimicrobiaceae_MAG_06__testmultiplegenomes.RAST.CDS.1778, Tepidimicrobiaceae_MAG_06__testmultiplegenomes.RAST.CDS.1775, Tepidimicrobiaceae_MAG_06__testmultiplegenomes.RAST.CDS.1562, Tepidimicrobiaceae_MAG_06__testmultiplegenomes.RAST.CDS.1697, Tepidimicrobiaceae_MAG_06__testmultiplegenomes.RAST.CDS.168, Tepidimicrobiaceae_MAG_06__testmultiplegenomes.RAST.CDS.1326, Tepidimicrobiaceae_MAG_06__testmultiplegenomes.RAST.CDS.355, Tepidimicrobiaceae_MAG_06__testmultiplegenomes.RAST.CDS.1493, Tepidimicrobiaceae_MAG_06__testmultiplegenomes.RAST.CDS.1937, Tepidimicrobiaceae_MAG_06__testmultiplegenomes.RAST.CDS.31, Tepidimicrobiaceae_MAG_06__testmultiplegenomes.RAST.CDS.1637, Tepidimicrobiaceae_MAG_06__testmultiplegenomes.RAST.CDS.1641, Tepidimicrobiaceae_MAG_06__testmultiplegenomes.RAST.CDS.1640, Tepidimicrobiaceae_MAG_06__testmultiplegenomes.RAST.CDS.1639, Tepidimicrobiaceae_MAG_06__testmultiplegenomes.RAST.CDS.1638, Tepidimicrobiaceae_MAG_06__testmultiplegenomes.RAST.CDS.1643, Tepidimicrobiaceae_MAG_06__testmultiplegenomes.RAST.CDS.975, Tepidimicrobiaceae_MAG_06__testmultiplegenomes.RAST.CDS.974